One subsystem of AGORA2 Escherichia coli O111 H8 str CFSAN001632, a genome-scale metabolic model of Escherichia coli O111 H8 str CFSAN001632, version 2.01: 1140 reactions (part 1 of 5).

1. 1,5-Diaminopentane diffusion extracellular to periplasm
   1,5-Diaminopentane [extracellular space] <-> 1,5-Diaminopentane [periplasm]

2. 1,5-Diaminopentane (cadaverine) export, periplasmatic
   1,5-Diaminopentane [cytosol] -> 1,5-Diaminopentane [periplasm]

3. 1-hydroxy S-ibuprofen-glucuronide diffusion extracellular to periplasm
   1-hydroxy S-ibuprofen-glucuronide [extracellular space] <-> 1-hydroxy S-ibuprofen-glucuronide [periplasm]

4. Glucuronate transport in via proton symport (in),1-hydroxy S-ibuprofen-glucuronide, periplasmatic
   1-hydroxy S-ibuprofen-glucuronide [periplasm] + proton [periplasm] -> 1-hydroxy S-ibuprofen-glucuronide [cytosol] + proton [cytosol]

5. beta-glucuronidase reaction product export,1-hydroxy S-ibuprofen, periplasmatic
   1-hydroxy S-ibuprofen [cytosol] -> 1-hydroxy S-ibuprofen [periplasm]

6. 1-hydroxy S-ibuprofen diffusion extracellular to periplasm
   1-hydroxy S-ibuprofen [extracellular space] <-> 1-hydroxy S-ibuprofen [periplasm]

7. 1-OH-midazolam-glucuronide diffusion extracellular to periplasm
   1-OH-midazolam-glucuronide [extracellular space] <-> 1-OH-midazolam-glucuronide [periplasm]

8. Glucuronate transport in via proton symport 1-OH-midazolam-glucuronide, periplasmatic
   1-OH-midazolam-glucuronide [periplasm] + proton [periplasm] -> 1-OH-midazolam-glucuronide [cytosol] + proton [cytosol]

9. beta-glucuronidase reaction product export 1-OH-midazolam, periplasmatic
   1-OH-midazolam [cytosol] -> 1-OH-midazolam [periplasm]

10. 1-OH-midazolam diffusion extracellular to periplasm
   1-OH-midazolam [extracellular space] <-> 1-OH-midazolam [periplasm]

11. 2-Dehydro-3-deoxy-D-gluconate diffusion extracellular to periplasm
   2-Dehydro-3-deoxy-D-gluconate [extracellular space] <-> 2-Dehydro-3-deoxy-D-gluconate [periplasm]

12. 2-dehydro-3-deoxy-D-gluconate transport via proton symport, reversible, periplasmatic
   2-Dehydro-3-deoxy-D-gluconate [periplasm] + proton [periplasm] <-> 2-Dehydro-3-deoxy-D-gluconate [cytosol] + proton [cytosol]

13. 2-Demethylmenaquinone 8 diffusion extracellular to periplasm
   2-Demethylmenaquinone 8 [extracellular space] <-> 2-Demethylmenaquinone 8 [periplasm]

14. 2-Demethylmenaquinone 8 uptake via ABC transporter, periplasmatic
   2-Demethylmenaquinone 8 [periplasm] + ATP [cytosol] + Water [cytosol] -> 2-Demethylmenaquinone 8 [cytosol] + ADP [cytosol] + proton [cytosol] + hydrogenphosphate [cytosol]

15. 2-hydroxy-atorvastatin-acyl-glucuronide diffusion extracellular to periplasm
   2-hydroxy-atorvastatin-acyl-glucuronide [extracellular space] <-> 2-hydroxy-atorvastatin-acyl-glucuronide [periplasm]

16. Glucuronate transport in via proton symport 2-hydroxy-atorvastatin-acyl-glucuronide, periplasmatic
   2-hydroxy-atorvastatin-acyl-glucuronide [periplasm] + proton [periplasm] -> 2-hydroxy-atorvastatin-acyl-glucuronide [cytosol] + proton [cytosol]

17. beta-glucuronidase reaction product export 2-hydroxy-atorvastatin-acid / ortho-hydroxy-atorvastatin acid, periplasmatic
   2-hydroxy-atorvastatin-acid / ortho-hydroxy-atorvastatin acid [cytosol] -> 2-hydroxy-atorvastatin-acid / ortho-hydroxy-atorvastatin acid [periplasm]

18. 2-hydroxy-atorvastatin-acid / ortho-hydroxy-atorvastatin acid diffusion extracellular to periplasm
   2-hydroxy-atorvastatin-acid / ortho-hydroxy-atorvastatin acid [extracellular space] <-> 2-hydroxy-atorvastatin-acid / ortho-hydroxy-atorvastatin acid [periplasm]

19. 2-hydroxy-atorvastatin-lactone-glucuronide diffusion extracellular to periplasm
   2-hydroxy-atorvastatin-lactone-glucuronide [extracellular space] <-> 2-hydroxy-atorvastatin-lactone-glucuronide [periplasm]

20. Glucuronate transport in via proton symport 2-hydroxy-atorvastatin-lactone-glucuronide, periplasmatic
   2-hydroxy-atorvastatin-lactone-glucuronide [periplasm] + proton [periplasm] -> 2-hydroxy-atorvastatin-lactone-glucuronide [cytosol] + proton [cytosol]

21. beta-glucuronidase reaction product export 2-hydroxy-atorvastatin-lactone / ortho-hydroxy-atorvastatin lactone, periplasmatic
   2-hydroxy-atorvastatin-lactone / ortho-hydroxy-atorvastatin lactone [cytosol] -> 2-hydroxy-atorvastatin-lactone / ortho-hydroxy-atorvastatin lactone [periplasm]

22. 2-hydroxy-atorvastatin-lactone / ortho-hydroxy-atorvastatin lactone diffusion extracellular to periplasm
   2-hydroxy-atorvastatin-lactone / ortho-hydroxy-atorvastatin lactone [extracellular space] <-> 2-hydroxy-atorvastatin-lactone / ortho-hydroxy-atorvastatin lactone [periplasm]

23. 2-hydroxy S-ibuprofen-glucuronide diffusion extracellular to periplasm
   2-hydroxy S-ibuprofen-glucuronide [extracellular space] <-> 2-hydroxy S-ibuprofen-glucuronide [periplasm]

24. Glucuronate transport in via proton symport (in),2-hydroxy S-ibuprofen-glucuronide, periplasmatic
   2-hydroxy S-ibuprofen-glucuronide [periplasm] + proton [periplasm] -> 2-hydroxy S-ibuprofen-glucuronide [cytosol] + proton [cytosol]

25. beta-glucuronidase reaction product export,2-hydroxy-S-ibuprofen, periplasmatic
   2-hydroxy-S-ibuprofen [cytosol] -> 2-hydroxy-S-ibuprofen [periplasm]

26. 2-hydroxy-S-ibuprofen diffusion extracellular to periplasm
   2-hydroxy-S-ibuprofen [extracellular space] <-> 2-hydroxy-S-ibuprofen [periplasm]

27. 2-Oxobutanoate diffusion extracellular to periplasm
   2-Oxobutanoate [extracellular space] <-> 2-Oxobutanoate [periplasm]

28. 2-Oxobutanoate transport via proton symport, reversible, periplasmatic
   2-Oxobutanoate [periplasm] + proton [periplasm] <-> 2-Oxobutanoate [cytosol] + proton [cytosol]

29. 2-Hydroxy Carbamazepine Glucuronide diffusion extracellular to periplasm
   2-Hydroxy Carbamazepine Glucuronide [extracellular space] <-> 2-Hydroxy Carbamazepine Glucuronide [periplasm]

30. Glucuronate transport in via proton symport 2-Hydroxy Carbamazepine Glucuronide, periplasmatic
   2-Hydroxy Carbamazepine Glucuronide [periplasm] + proton [periplasm] -> 2-Hydroxy Carbamazepine Glucuronide [cytosol] + proton [cytosol]

31. beta-glucuronidase reaction product export 2-Hydroxycarbamazepine, periplasmatic
   2-Hydroxycarbamazepine [cytosol] -> 2-Hydroxycarbamazepine [periplasm]

32. 2-Hydroxycarbamazepine diffusion extracellular to periplasm
   2-Hydroxycarbamazepine [extracellular space] <-> 2-Hydroxycarbamazepine [periplasm]

33. 2-Hydroxymetronidazole Glucuronide diffusion extracellular to periplasm
   2-Hydroxymetronidazole Glucuronide [extracellular space] <-> 2-Hydroxymetronidazole Glucuronide [periplasm]

34. Glucuronate transport in via proton symport 2-Hydroxymetronidazole Glucuronide, periplasmatic
   2-Hydroxymetronidazole Glucuronide [periplasm] + proton [periplasm] -> 2-Hydroxymetronidazole Glucuronide [cytosol] + proton [cytosol]

35. beta-glucuronidase reaction product export 2-Hydroxymetronidazole, periplasmatic
   2-Hydroxymetronidazole [cytosol] -> 2-Hydroxymetronidazole [periplasm]

36. 2-Hydroxymetronidazole diffusion extracellular to periplasm
   2-Hydroxymetronidazole [extracellular space] <-> 2-Hydroxymetronidazole [periplasm]

37. (3,4-dihydroxyphenyl)acetate diffusion extracellular to periplasm
   (3,4-dihydroxyphenyl)acetate [extracellular space] <-> (3,4-dihydroxyphenyl)acetate [periplasm]

38. (3,4-dihydroxyphenyl)acetate transport in via proton symport reversible, periplasmatic
   (3,4-dihydroxyphenyl)acetate [periplasm] + proton [periplasm] <-> (3,4-dihydroxyphenyl)acetate [cytosol] + proton [cytosol]

39. L-dopa diffusion extracellular to periplasm
   L-dopa [extracellular space] <-> L-dopa [periplasm]

40. L-Dopa/Dopamine antiport, periplasmatic
   L-dopa [periplasm] + Dopamine [cytosol] <-> L-dopa [cytosol] + Dopamine [periplasm]

41. Dopamine diffusion extracellular to periplasm
   Dopamine [extracellular space] <-> Dopamine [periplasm]

42. 3-hydroxy S-ibuprofen-glucuronide diffusion extracellular to periplasm
   3-hydroxy S-ibuprofen-glucuronide [extracellular space] <-> 3-hydroxy S-ibuprofen-glucuronide [periplasm]

43. Glucuronate transport in via proton symport (in),3-hydroxy S-ibuprofen-glucuronide, periplasmatic
   3-hydroxy S-ibuprofen-glucuronide [periplasm] + proton [periplasm] -> 3-hydroxy S-ibuprofen-glucuronide [cytosol] + proton [cytosol]

44. beta-glucuronidase reaction product export,3-hydroxy S-ibuprofen, periplasmatic
   3-hydroxy S-ibuprofen [cytosol] -> 3-hydroxy S-ibuprofen [periplasm]

45. 3-hydroxy S-ibuprofen diffusion extracellular to periplasm
   3-hydroxy S-ibuprofen [extracellular space] <-> 3-hydroxy S-ibuprofen [periplasm]

46. 3-Hydroxyphenylacetate diffusion extracellular to periplasm
   3-Hydroxyphenylacetate [extracellular space] <-> 3-Hydroxyphenylacetate [periplasm]

47. 3-Hydroxyphenylacetate transport in via proton symport reversible, periplasmatic
   3-Hydroxyphenylacetate [periplasm] + proton [periplasm] <-> 3-Hydroxyphenylacetate [cytosol] + proton [cytosol]

48. beta-glucuronidase reaction product export 3-methoxy-acetaminophen, periplasmatic
   3-methoxy-acetaminophen [cytosol] -> 3-methoxy-acetaminophen [periplasm]

49. 3-methoxy-acetaminophen diffusion extracellular to periplasm
   3-methoxy-acetaminophen [extracellular space] <-> 3-methoxy-acetaminophen [periplasm]

50. 3-Hydroxy Carbamazepine Glucuronide diffusion extracellular to periplasm
   3-Hydroxy Carbamazepine Glucuronide [extracellular space] <-> 3-Hydroxy Carbamazepine Glucuronide [periplasm]

51. Glucuronate transport in via proton symport 3-Hydroxy Carbamazepine Glucuronide, periplasmatic
   3-Hydroxy Carbamazepine Glucuronide [periplasm] + proton [periplasm] -> 3-Hydroxy Carbamazepine Glucuronide [cytosol] + proton [cytosol]

52. beta-glucuronidase reaction product export 3-Hydroxycarbamazepine, periplasmatic
   3-Hydroxycarbamazepine [cytosol] -> 3-Hydroxycarbamazepine [periplasm]

53. 3-Hydroxycarbamazepine diffusion extracellular to periplasm
   3-Hydroxycarbamazepine [extracellular space] <-> 3-Hydroxycarbamazepine [periplasm]

54. 3-Hydroxydesloratadine Glucuronide diffusion extracellular to periplasm
   3-Hydroxydesloratadine Glucuronide [extracellular space] <-> 3-Hydroxydesloratadine Glucuronide [periplasm]

55. Glucuronate transport in via proton symport 3-Hydroxydesloratadine Glucuronide, periplasmatic
   3-Hydroxydesloratadine Glucuronide [periplasm] + proton [periplasm] -> 3-Hydroxydesloratadine Glucuronide [cytosol] + proton [cytosol]

56. beta-glucuronidase reaction product export 3-Hydroxydesloratadine, periplasmatic
   3-Hydroxydesloratadine [cytosol] -> 3-Hydroxydesloratadine [periplasm]

57. 3-Hydroxydesloratadine diffusion extracellular to periplasm
   3-Hydroxydesloratadine [extracellular space] <-> 3-Hydroxydesloratadine [periplasm]

58. 3-Hydroxy N-Desethylamiodarone Glucuronide (3-Hydroxy_MDEA_Glc) (M15) diffusion extracellular to periplasm
   3-Hydroxy N-Desethylamiodarone Glucuronide (3-Hydroxy_MDEA_Glc) (M15) [extracellular space] <-> 3-Hydroxy N-Desethylamiodarone Glucuronide (3-Hydroxy_MDEA_Glc) (M15) [periplasm]

59. Glucuronate transport in via proton symport 3-Hydroxy N-Desethylamiodarone Glucuronide (3-Hydroxy_MDEA_Glc) (M15), periplasmatic
   3-Hydroxy N-Desethylamiodarone Glucuronide (3-Hydroxy_MDEA_Glc) (M15) [periplasm] + proton [periplasm] -> 3-Hydroxy N-Desethylamiodarone Glucuronide (3-Hydroxy_MDEA_Glc) (M15) [cytosol] + proton [cytosol]

60. beta-glucuronidase reaction product export 3-Hydroxy N-Desethylamiodarone (3-Hydroxy_MDEA) (M8), periplasmatic
   3-Hydroxy N-Desethylamiodarone (3-Hydroxy_MDEA) (M8) [cytosol] -> 3-Hydroxy N-Desethylamiodarone (3-Hydroxy_MDEA) (M8) [periplasm]

61. 3-Hydroxy N-Desethylamiodarone (3-Hydroxy_MDEA) (M8) diffusion extracellular to periplasm
   3-Hydroxy N-Desethylamiodarone (3-Hydroxy_MDEA) (M8) [extracellular space] <-> 3-Hydroxy N-Desethylamiodarone (3-Hydroxy_MDEA) (M8) [periplasm]

62. 3-Hydroxymorphinan O-Glucuronide diffusion extracellular to periplasm
   3-Hydroxymorphinan O-Glucuronide [extracellular space] <-> 3-Hydroxymorphinan O-Glucuronide [periplasm]

63. Glucuronate transport in via proton symport 3-Hydroxymorphinan O-Glucuronide, periplasmatic
   3-Hydroxymorphinan O-Glucuronide [periplasm] + proton [periplasm] -> 3-Hydroxymorphinan O-Glucuronide [cytosol] + proton [cytosol]

64. beta-glucuronidase reaction product export 3-Hydroxymorphinan, periplasmatic
   3-Hydroxymorphinan [cytosol] -> 3-Hydroxymorphinan [periplasm]

65. 3-Hydroxymorphinan diffusion extracellular to periplasm
   3-Hydroxymorphinan [extracellular space] <-> 3-Hydroxymorphinan [periplasm]

66. 4-Aminobutanoate diffusion extracellular to periplasm
   4-Aminobutanoate [extracellular space] <-> 4-Aminobutanoate [periplasm]

67. 4-aminobutyrate reversible transport in via proton symport, irreversible, periplasmatic
   4-Aminobutanoate [periplasm] + proton [periplasm] -> 4-Aminobutanoate [cytosol] + proton [cytosol]

68. 4-aminobutyrate/glutamate antiport, periplasmatic
   4-Aminobutanoate [cytosol] + L-glutamate [periplasm] <-> 4-Aminobutanoate [periplasm] + L-glutamate [cytosol]

69. 4-Aminobenzoate diffusion extracellular to periplasm
   4-Aminobenzoate [extracellular space] <-> 4-Aminobenzoate [periplasm]

70. 4-aminobenzoic acid transport via proton symport, periplasmatic
   4-Aminobenzoate [periplasm] + proton [periplasm] -> 4-Aminobenzoate [cytosol] + proton [cytosol]

71. 4-Dehydroxytempol 1-O-Glucuronide diffusion extracellular to periplasm
   4-Dehydroxytempol 1-O-Glucuronide [extracellular space] <-> 4-Dehydroxytempol 1-O-Glucuronide [periplasm]

72. Glucuronate transport in via proton symport 4-Dehydroxytempol 1-O-Glucuronide, periplasmatic
   4-Dehydroxytempol 1-O-Glucuronide [periplasm] + proton [periplasm] -> 4-Dehydroxytempol 1-O-Glucuronide [cytosol] + proton [cytosol]

73. beta-glucuronidase reaction product export 4-Dehydroxytempol, periplasmatic
   4-Dehydroxytempol [cytosol] -> 4-Dehydroxytempol [periplasm]

74. 4-Dehydroxytempol diffusion extracellular to periplasm
   4-Dehydroxytempol [extracellular space] <-> 4-Dehydroxytempol [periplasm]

75. 4-OH-midazolam-glucuronide diffusion extracellular to periplasm
   4-OH-midazolam-glucuronide [extracellular space] <-> 4-OH-midazolam-glucuronide [periplasm]

76. Glucuronate transport in via proton symport 4-OH-midazolam-glucuronide, periplasmatic
   4-OH-midazolam-glucuronide [periplasm] + proton [periplasm] -> 4-OH-midazolam-glucuronide [cytosol] + proton [cytosol]

77. beta-glucuronidase reaction product export 4-OH-midazolam, periplasmatic
   4-OH-midazolam [cytosol] -> 4-OH-midazolam [periplasm]

78. 4-OH-midazolam diffusion extracellular to periplasm
   4-OH-midazolam [extracellular space] <-> 4-OH-midazolam [periplasm]

79. 4-Hydroxydiclofenac Glucuronide diffusion extracellular to periplasm
   4-Hydroxydiclofenac Glucuronide [extracellular space] <-> 4-Hydroxydiclofenac Glucuronide [periplasm]

80. Glucuronate transport in via proton symport 4-Hydroxydiclofenac Glucuronide, periplasmatic
   4-Hydroxydiclofenac Glucuronide [periplasm] + proton [periplasm] -> 4-Hydroxydiclofenac Glucuronide [cytosol] + proton [cytosol]

81. beta-glucuronidase reaction product export 4-Hydroxydiclofenac, periplasmatic
   4-Hydroxydiclofenac [cytosol] -> 4-Hydroxydiclofenac [periplasm]

82. 4-Hydroxydiclofenac diffusion extracellular to periplasm
   4-Hydroxydiclofenac [extracellular space] <-> 4-Hydroxydiclofenac [periplasm]

83. 4-Hydroxybenzyl Ketoprofen Glucuronide diffusion extracellular to periplasm
   4-Hydroxybenzyl Ketoprofen Glucuronide [extracellular space] <-> 4-Hydroxybenzyl Ketoprofen Glucuronide [periplasm]

84. Glucuronate transport in via proton symport 4-Hydroxybenzyl Ketoprofen Glucuronide, periplasmatic
   4-Hydroxybenzyl Ketoprofen Glucuronide [periplasm] + proton [periplasm] -> 4-Hydroxybenzyl Ketoprofen Glucuronide [cytosol] + proton [cytosol]

85. beta-glucuronidase reaction product export 4-Hydroxybenzyl Ketoprofen, periplasmatic
   4-Hydroxybenzyl Ketoprofen [cytosol] -> 4-Hydroxybenzyl Ketoprofen [periplasm]

86. 4-Hydroxybenzyl Ketoprofen diffusion extracellular to periplasm
   4-Hydroxybenzyl Ketoprofen [extracellular space] <-> 4-Hydroxybenzyl Ketoprofen [periplasm]

87. 4-Hydroxy Levamisole Glucuronide diffusion extracellular to periplasm
   4-Hydroxy Levamisole Glucuronide [extracellular space] <-> 4-Hydroxy Levamisole Glucuronide [periplasm]

88. Glucuronate transport in via proton symport 4-Hydroxy Levamisole Glucuronide, periplasmatic
   4-Hydroxy Levamisole Glucuronide [periplasm] + proton [periplasm] -> 4-Hydroxy Levamisole Glucuronide [cytosol] + proton [cytosol]

89. beta-glucuronidase reaction product export 4-Hydroxy Levamisole (M1), periplasmatic
   4-Hydroxy Levamisole (M1) [cytosol] -> 4-Hydroxy Levamisole (M1) [periplasm]

90. 4-Hydroxy Levamisole (M1) diffusion extracellular to periplasm
   4-Hydroxy Levamisole (M1) [extracellular space] <-> 4-Hydroxy Levamisole (M1) [periplasm]

91. 4-Hydroxymethamphetamine Glucuronide diffusion extracellular to periplasm
   4-Hydroxymethamphetamine Glucuronide [extracellular space] <-> 4-Hydroxymethamphetamine Glucuronide [periplasm]

92. Glucuronate transport in via proton symport 4-Hydroxymethamphetamine Glucuronide, periplasmatic
   4-Hydroxymethamphetamine Glucuronide [periplasm] + proton [periplasm] -> 4-Hydroxymethamphetamine Glucuronide [cytosol] + proton [cytosol]

93. beta-glucuronidase reaction product export 4-Hydroxymethamphetamine, periplasmatic
   4-Hydroxymethamphetamine [cytosol] -> 4-Hydroxymethamphetamine [periplasm]

94. 4-Hydroxymethamphetamine diffusion extracellular to periplasm
   4-Hydroxymethamphetamine [extracellular space] <-> 4-Hydroxymethamphetamine [periplasm]

95. 4-Hydroxypropranolol Glucuronide diffusion extracellular to periplasm
   4-Hydroxypropranolol Glucuronide [extracellular space] <-> 4-Hydroxypropranolol Glucuronide [periplasm]

96. Glucuronate transport in via proton symport 4-Hydroxypropranolol Glucuronide, periplasmatic
   4-Hydroxypropranolol Glucuronide [periplasm] + proton [periplasm] -> 4-Hydroxypropranolol Glucuronide [cytosol] + proton [cytosol]

97. beta-glucuronidase reaction product export 4-Hydroxypropanolol, periplasmatic
   4-Hydroxypropanolol [cytosol] -> 4-Hydroxypropanolol [periplasm]

98. 4-Hydroxypropanolol diffusion extracellular to periplasm
   4-Hydroxypropanolol [extracellular space] <-> 4-Hydroxypropanolol [periplasm]

99. 4-Hydroxy Triazolam Glucuronide diffusion extracellular to periplasm
   4-Hydroxy Triazolam Glucuronide [extracellular space] <-> 4-Hydroxy Triazolam Glucuronide [periplasm]

100. Glucuronate transport in via proton symport 4-Hydroxy Triazolam Glucuronide, periplasmatic
   4-Hydroxy Triazolam Glucuronide [periplasm] + proton [periplasm] -> 4-Hydroxy Triazolam Glucuronide [cytosol] + proton [cytosol]

101. beta-glucuronidase reaction product export 4-Hydroxytriazolam, periplasmatic
   4-Hydroxytriazolam [cytosol] -> 4-Hydroxytriazolam [periplasm]

102. 4-Hydroxytriazolam diffusion extracellular to periplasm
   4-Hydroxytriazolam [extracellular space] <-> 4-Hydroxytriazolam [periplasm]

103. 4-Hydroxyvoriconazole Glucuronide diffusion extracellular to periplasm
   4-Hydroxyvoriconazole Glucuronide [extracellular space] <-> 4-Hydroxyvoriconazole Glucuronide [periplasm]

104. Glucuronate transport in via proton symport 4-Hydroxyvoriconazole Glucuronide, periplasmatic
   4-Hydroxyvoriconazole Glucuronide [periplasm] + proton [periplasm] -> 4-Hydroxyvoriconazole Glucuronide [cytosol] + proton [cytosol]

105. beta-glucuronidase reaction product export 4-Hydroxyvoriconazole, periplasmatic
   4-Hydroxyvoriconazole [cytosol] -> 4-Hydroxyvoriconazole [periplasm]

106. 4-Hydroxyvoriconazole diffusion extracellular to periplasm
   4-Hydroxyvoriconazole [extracellular space] <-> 4-Hydroxyvoriconazole [periplasm]

107. 5-aminosalicylic acid (Mesalamine) diffusion extracellular to periplasm
   5-Aminosalicylic Acid (Mesalamine) [extracellular space] <-> 5-Aminosalicylic Acid (Mesalamine) [periplasm]

108. 5-aminosalicylic acid permease, periplasmatic
   5-Aminosalicylic Acid (Mesalamine) [periplasm] <-> 5-Aminosalicylic Acid (Mesalamine) [cytosol]

109. 5-Fluorouracil diffusion extracellular to periplasm
   5-Fluorouracil [extracellular space] <-> 5-Fluorouracil [periplasm]

110. 5-Fluorouracil transport via Faciliated Diffusion, periplasmatic
   5-Fluorouracil [periplasm] <-> 5-Fluorouracil [cytosol]

111. 5-Methyltetrahydrofolate diffusion extracellular to periplasm
   5-Methyltetrahydrofolate [extracellular space] <-> 5-Methyltetrahydrofolate [periplasm]

112. 5-hydroxy-fluvastatin-glucuronide diffusion extracellular to periplasm
   5-hydroxy-fluvastatin-glucuronide [extracellular space] <-> 5-hydroxy-fluvastatin-glucuronide [periplasm]

113. Glucuronate transport in via proton symport 5-hydroxy-fluvastatin-glucuronide, periplasmatic
   5-hydroxy-fluvastatin-glucuronide [periplasm] + proton [periplasm] -> 5-hydroxy-fluvastatin-glucuronide [cytosol] + proton [cytosol]

114. beta-glucuronidase reaction product export 5-hydroxy-fluvastatin, periplasmatic
   5-hydroxy-fluvastatin [cytosol] -> 5-hydroxy-fluvastatin [periplasm]

115. 5-hydroxy-fluvastatin diffusion extracellular to periplasm
   5-hydroxy-fluvastatin [extracellular space] <-> 5-hydroxy-fluvastatin [periplasm]

116. 5-Hydroxy-Sulfapyridine-O-Glucuronide diffusion extracellular to periplasm
   5-Hydroxy-Sulfapyridine-O-Glucuronide [extracellular space] <-> 5-Hydroxy-Sulfapyridine-O-Glucuronide [periplasm]

117. Glucuronate transport in via proton symport 5-Hydroxy-Sulfapyridine-O-Glucuronide, periplasmatic
   5-Hydroxy-Sulfapyridine-O-Glucuronide [periplasm] + proton [periplasm] -> 5-Hydroxy-Sulfapyridine-O-Glucuronide [cytosol] + proton [cytosol]

118. beta-glucuronidase reaction product export 5-Hydroxy-Sulfapyridine, periplasmatic
   5-Hydroxy-Sulfapyridine [cytosol] -> 5-Hydroxy-Sulfapyridine [periplasm]

119. 5-Hydroxy-Sulfapyridine diffusion extracellular to periplasm
   5-Hydroxy-Sulfapyridine [extracellular space] <-> 5-Hydroxy-Sulfapyridine [periplasm]

120. 6-beta-OH-gliclazide-glucuronide diffusion extracellular to periplasm
   6-beta-OH-gliclazide-glucuronide [extracellular space] <-> 6-beta-OH-gliclazide-glucuronide [periplasm]

121. Glucuronate transport in via proton symport 6-beta-OH-gliclazide-glucuronide, periplasmatic
   6-beta-OH-gliclazide-glucuronide [periplasm] + proton [periplasm] -> 6-beta-OH-gliclazide-glucuronide [cytosol] + proton [cytosol]

122. beta-glucuronidase reaction product export 6-beta-OH-gliclazide, periplasmatic
   6-beta-OH-gliclazide [cytosol] -> 6-beta-OH-gliclazide [periplasm]

123. 6-beta-OH-gliclazide diffusion extracellular to periplasm
   6-beta-OH-gliclazide [extracellular space] <-> 6-beta-OH-gliclazide [periplasm]

124. 6-hydroxy-fluvastatin-glucuronide diffusion extracellular to periplasm
   6-hydroxy-fluvastatin-glucuronide [extracellular space] <-> 6-hydroxy-fluvastatin-glucuronide [periplasm]

125. Glucuronate transport in via proton symport 6-hydroxy-fluvastatin-glucuronide, periplasmatic
   6-hydroxy-fluvastatin-glucuronide [periplasm] + proton [periplasm] -> 6-hydroxy-fluvastatin-glucuronide [cytosol] + proton [cytosol]

126. beta-glucuronidase reaction product export 6-hydroxy-fluvastatin, periplasmatic
   6-hydroxy-fluvastatin [cytosol] -> 6-hydroxy-fluvastatin [periplasm]

127. 6-hydroxy-fluvastatin diffusion extracellular to periplasm
   6-hydroxy-fluvastatin [extracellular space] <-> 6-hydroxy-fluvastatin [periplasm]

128. 7-Aminoclonazepam diffusion extracellular to periplasm
   7-Aminoclonazepam [extracellular space] <-> 7-Aminoclonazepam [periplasm]

129. 7-beta-OH-gliclazide-glucuronide diffusion extracellular to periplasm
   7-beta-OH-gliclazide-glucuronide [extracellular space] <-> 7-beta-OH-gliclazide-glucuronide [periplasm]

130. Glucuronate transport in via proton symport (in),7-beta-OH-gliclazide-glucuronide, periplasmatic
   7-beta-OH-gliclazide-glucuronide [periplasm] + proton [periplasm] -> 7-beta-OH-gliclazide-glucuronide [cytosol] + proton [cytosol]

131. beta-glucuronidase reaction product export,7-beta-OH-gliclazide, periplasmatic
   7-beta-OH-gliclazide [cytosol] -> 7-beta-OH-gliclazide [periplasm]

132. 7-beta-OH-gliclazide diffusion extracellular to periplasm
   7-beta-OH-gliclazide [extracellular space] <-> 7-beta-OH-gliclazide [periplasm]

133. 7-Dehydrochenodeoxycholate diffusion extracellular to periplasm
   7-Dehydrochenodeoxycholate [extracellular space] <-> 7-Dehydrochenodeoxycholate [periplasm]

134. 3alpha,12alpha-Dihydroxy-7-oxo-5beta-cholanate diffusion extracellular to periplasm
   3alpha,12alpha-Dihydroxy-7-oxo-5beta-cholanate [extracellular space] <-> 3alpha,12alpha-Dihydroxy-7-oxo-5beta-cholanate [periplasm]

135. Bile acid transport, 7-Dehydrocholate, periplasmatic
   3alpha,12alpha-Dihydroxy-7-oxo-5beta-cholanate [periplasm] + proton [periplasm] <-> 3alpha,12alpha-Dihydroxy-7-oxo-5beta-cholanate [cytosol] + proton [cytosol]

136. 7-hydroxy-Efavirenz Glucuronide diffusion extracellular to periplasm
   7-hydroxy-Efavirenz Glucuronide [extracellular space] <-> 7-hydroxy-Efavirenz Glucuronide [periplasm]

137. Glucuronate transport in via proton symport 7-hydroxy-Efavirenz Glucuronide, periplasmatic
   7-hydroxy-Efavirenz Glucuronide [periplasm] + proton [periplasm] -> 7-hydroxy-Efavirenz Glucuronide [cytosol] + proton [cytosol]

138. beta-glucuronidase reaction product export 7-hydroxy-Efavirenz, periplasmatic
   7-hydroxy-Efavirenz [cytosol] -> 7-hydroxy-Efavirenz [periplasm]

139. 7-hydroxy-Efavirenz diffusion extracellular to periplasm
   7-hydroxy-Efavirenz [extracellular space] <-> 7-hydroxy-Efavirenz [periplasm]

140. 8,14-Dihydroxyefavirenz Glucuronide diffusion extracellular to periplasm
   8,14-Dihydroxyefavirenz Glucuronide [extracellular space] <-> 8,14-Dihydroxyefavirenz Glucuronide [periplasm]

141. Glucuronate transport in via proton symport 8 14-Dihydroxyefavirenz Glucuronide, periplasmatic
   8,14-Dihydroxyefavirenz Glucuronide [periplasm] + proton [periplasm] -> 8,14-Dihydroxyefavirenz Glucuronide [cytosol] + proton [cytosol]

142. beta-glucuronidase reaction product export 8 14-Dihydroxyefavirenz, periplasmatic
   8,14-Dihydroxyefavirenz [cytosol] -> 8,14-Dihydroxyefavirenz [periplasm]

143. 8,14-Dihydroxyefavirenz diffusion extracellular to periplasm
   8,14-Dihydroxyefavirenz [extracellular space] <-> 8,14-Dihydroxyefavirenz [periplasm]

144. 8-hydroxy-Efavirenz Glucuronide diffusion extracellular to periplasm
   8-hydroxy-Efavirenz Glucuronide [extracellular space] <-> 8-hydroxy-Efavirenz Glucuronide [periplasm]

145. Glucuronate transport in via proton symport 8-hydroxy-Efavirenz Glucuronide, periplasmatic
   8-hydroxy-Efavirenz Glucuronide [periplasm] + proton [periplasm] -> 8-hydroxy-Efavirenz Glucuronide [cytosol] + proton [cytosol]

146. beta-glucuronidase reaction product export 8-hydroxy-Efavirenz, periplasmatic
   8-hydroxy-Efavirenz [cytosol] -> 8-hydroxy-Efavirenz [periplasm]

147. 8-hydroxy-Efavirenz diffusion extracellular to periplasm
   8-hydroxy-Efavirenz [extracellular space] <-> 8-hydroxy-Efavirenz [periplasm]

148. N-Acetyl-5-Aminosalicylic Acid permease, periplasmatic
   N-Acetyl-5-Aminosalicylic Acid [cytosol] <-> N-Acetyl-5-Aminosalicylic Acid [periplasm]

149. N-Acetyl-5-Aminosalicylic Acid diffusion extracellular to periplasm
   N-Acetyl-5-Aminosalicylic Acid [extracellular space] <-> N-Acetyl-5-Aminosalicylic Acid [periplasm]

150. acetaldehyde diffusion extracellular to periplasm
   Acetaldehyde [extracellular space] <-> Acetaldehyde [periplasm]

151. Acetaldehyde Reversible Transport, periplasmatic
   Acetaldehyde [periplasm] <-> Acetaldehyde [cytosol]

152. N-acetyl-D-glucosamine diffusion extracellular to periplasm
   N-acetyl-D-glucosamine [extracellular space] <-> N-acetyl-D-glucosamine [periplasm]

153. N-Acetyl-D-glucosamine transport via PEP:Pyr PTS, periplasmatic
   N-acetyl-D-glucosamine [periplasm] + Phosphoenolpyruvate [cytosol] -> N-acetyl-D-glucosamine 6-phosphate(2-) [cytosol] + Pyruvate [cytosol]

154. N-Acetylisoniazid permease, periplasmatic
   N-Acetylisoniazid [cytosol] <-> N-Acetylisoniazid [periplasm]

155. N-Acetylisoniazid diffusion extracellular to periplasm
   N-Acetylisoniazid [extracellular space] <-> N-Acetylisoniazid [periplasm]

156. Acetaminophen glucuronide diffusion extracellular to periplasm
   Acetaminophen glucuronide [extracellular space] <-> Acetaminophen glucuronide [periplasm]

157. Glucuronate transport in via proton symport Acetaminophen glucuronide, periplasmatic
   Acetaminophen glucuronide [periplasm] + proton [periplasm] -> Acetaminophen glucuronide [cytosol] + proton [cytosol]

158. Acetaminophen Glucuronide diffusion extracellular to periplasm
   Acetaminophen Glucuronide [extracellular space] <-> Acetaminophen Glucuronide [periplasm]

159. Glucuronate transport in via proton symport Acetaminophen Glucuronide, periplasmatic
   Acetaminophen Glucuronide [periplasm] + proton [periplasm] -> Acetaminophen Glucuronide [cytosol] + proton [cytosol]

160. beta-glucuronidase reaction product export Acetaminophen, periplasmatic
   acetaminophen/ paracetamol [cytosol] -> acetaminophen/ paracetamol [periplasm]

161. acetaminophen/ paracetamol diffusion extracellular to periplasm
   acetaminophen/ paracetamol [extracellular space] <-> acetaminophen/ paracetamol [periplasm]

162. Acetyl 4-Aminobenzoylglycine Glucuronide diffusion extracellular to periplasm
   Acetyl 4-Aminobenzoylglycine Glucuronide [extracellular space] <-> Acetyl 4-Aminobenzoylglycine Glucuronide [periplasm]

163. Glucuronate transport in via proton symport Acetyl 4-Aminobenzoylglycine Glucuronide, periplasmatic
   Acetyl 4-Aminobenzoylglycine Glucuronide [periplasm] + proton [periplasm] -> Acetyl 4-Aminobenzoylglycine Glucuronide [cytosol] + proton [cytosol]

164. beta-glucuronidase reaction product export Acetyl 4-Aminobenzoylglycine, periplasmatic
   Acetyl 4-Aminobenzoylglycine [cytosol] -> Acetyl 4-Aminobenzoylglycine [periplasm]

165. Acetyl 4-Aminobenzoylglycine diffusion extracellular to periplasm
   Acetyl 4-Aminobenzoylglycine [extracellular space] <-> Acetyl 4-Aminobenzoylglycine [periplasm]

166. acetate diffusion extracellular to periplasm
   Acetate [extracellular space] <-> Acetate [periplasm]

167. acetate transporter, periplasmatic
   Acetate [periplasm] <-> Acetate [cytosol]

168. Adenosine diffusion extracellular to periplasm
   Adenosine [extracellular space] <-> Adenosine [periplasm]

169. Adenosine Transport Cnt3, periplasmatic
   Adenosine [periplasm] + proton [periplasm] <-> Adenosine [cytosol] + proton [cytosol]

170. Adenosylcobalamin diffusion extracellular to periplasm
   Adenosylcobalamin [extracellular space] <-> Adenosylcobalamin [periplasm]

171. Adenosylcobalamin transport via ABC system, periplasmatic
   Adenosylcobalamin [periplasm] + ATP [cytosol] + Water [cytosol] -> Adenosylcobalamin [cytosol] + ADP [cytosol] + proton [cytosol] + hydrogenphosphate [cytosol]

172. Release of B12 by SIMPle Diffusion, periplasmatic
   Adenosylcobalamin [cytosol] -> Adenosylcobalamin [periplasm]

173. 2-Oxoglutarate diffusion extracellular to periplasm
   2-Oxoglutarate [extracellular space] <-> 2-Oxoglutarate [periplasm]

174. 2-oxoglutarate reversible transport via symport, periplasmatic
   2-Oxoglutarate [periplasm] + proton [periplasm] <-> 2-Oxoglutarate [cytosol] + proton [cytosol]

175. L-alanyl-L-aspartate diffusion extracellular to periplasm
   L-alanyl-L-aspartate [extracellular space] <-> L-alanyl-L-aspartate [periplasm]

176. L-alanyl-L-aspartate transport via ABC system, periplasmatic
   L-alanyl-L-aspartate [periplasm] + ATP [cytosol] + Water [cytosol] -> ADP [cytosol] + L-alanyl-L-aspartate [cytosol] + proton [cytosol] + hydrogenphosphate [cytosol]

177. L-alanyl-L-glutamine diffusion extracellular to periplasm
   L-alanyl-L-glutamine [extracellular space] <-> L-alanyl-L-glutamine [periplasm]

178. L-alanyl-L-glutamine transport via ABC system, periplasmatic
   L-alanyl-L-glutamine [periplasm] + ATP [cytosol] + Water [cytosol] -> ADP [cytosol] + L-alanyl-L-glutamine [cytosol] + proton [cytosol] + hydrogenphosphate [cytosol]

179. L-alanyl-L-glutamate diffusion extracellular to periplasm
   L-alanyl-L-glutamate [extracellular space] <-> L-alanyl-L-glutamate [periplasm]

180. L-alanyl-L-glutamate transport via ABC system, periplasmatic
   L-alanyl-L-glutamate [periplasm] + ATP [cytosol] + Water [cytosol] -> ADP [cytosol] + L-alanyl-L-glutamate [cytosol] + proton [cytosol] + hydrogenphosphate [cytosol]

181. L-alanylglycine diffusion extracellular to periplasm
   L-alanylglycine [extracellular space] <-> L-alanylglycine [periplasm]

182. L-alanylglycine transport via ABC system, periplasmatic
   L-alanylglycine [periplasm] + ATP [cytosol] + Water [cytosol] -> ADP [cytosol] + L-alanylglycine [cytosol] + proton [cytosol] + hydrogenphosphate [cytosol]

183. L-alanyl-L-histidine diffusion extracellular to periplasm
   L-alanyl-L-histidine [extracellular space] <-> L-alanyl-L-histidine [periplasm]

184. L-alanyl-L-histidine transport via ABC system, periplasmatic
   L-alanyl-L-histidine [periplasm] + ATP [cytosol] + Water [cytosol] -> ADP [cytosol] + L-alanyl-L-histidine [cytosol] + proton [cytosol] + hydrogenphosphate [cytosol]

185. L-alanyl-L-leucine diffusion extracellular to periplasm
   L-alanyl-L-leucine [extracellular space] <-> L-alanyl-L-leucine [periplasm]

186. L-alanyl-L-leucine transport via ABC system, periplasmatic
   L-alanyl-L-leucine [periplasm] + ATP [cytosol] + Water [cytosol] -> ADP [cytosol] + L-alanyl-L-leucine [cytosol] + proton [cytosol] + hydrogenphosphate [cytosol]

187. L-alanyl-L-threonine diffusion extracellular to periplasm
   L-alanyl-L-threonine [extracellular space] <-> L-alanyl-L-threonine [periplasm]

188. L-alanyl-L-threonine transport via ABC system, periplasmatic
   L-alanyl-L-threonine [periplasm] + ATP [cytosol] + Water [cytosol] -> ADP [cytosol] + L-alanyl-L-threonine [cytosol] + proton [cytosol] + hydrogenphosphate [cytosol]

189. D-alanine diffusion extracellular to periplasm
   D-alanine [extracellular space] <-> D-alanine [periplasm]

190. D-Alanine Transport via Proton Symport, periplasmatic
   D-alanine [periplasm] + proton [periplasm] <-> D-alanine [cytosol] + proton [cytosol]

191. L-alanine diffusion extracellular to periplasm
   L-alanine [extracellular space] <-> L-alanine [periplasm]

192. Transport of Alanine via Pat4, periplasmatic
   L-alanine [periplasm] <-> L-alanine [cytosol]

193. L-alanine transport in via proton symport, periplasmatic
   L-alanine [periplasm] + proton [periplasm] -> L-alanine [cytosol] + proton [cytosol]

194. Allantoin diffusion extracellular to periplasm
   Allantoin [extracellular space] <-> Allantoin [periplasm]

195. Allatoin transport in via proton symport, periplasmatic
   Allantoin [periplasm] + proton [periplasm] <-> Allantoin [cytosol] + proton [cytosol]

196. 4-Hydroxyalprazolam Glucuronide diffusion extracellular to periplasm
   4-Hydroxyalprazolam Glucuronide [extracellular space] <-> 4-Hydroxyalprazolam Glucuronide [periplasm]

197. Glucuronate transport in via proton symport 4-Hydroxyalprazolam Glucuronide, periplasmatic
   4-Hydroxyalprazolam Glucuronide [periplasm] + proton [periplasm] -> 4-Hydroxyalprazolam Glucuronide [cytosol] + proton [cytosol]

198. beta-glucuronidase reaction product export 4-Hydroxyalprazolam, periplasmatic
   4-Hydroxyalprazolam [cytosol] -> 4-Hydroxyalprazolam [periplasm]

199. 4-Hydroxyalprazolam diffusion extracellular to periplasm
   4-Hydroxyalprazolam [extracellular space] <-> 4-Hydroxyalprazolam [periplasm]

200. Alpha-Hydroxyalprazolam Glucuronide diffusion extracellular to periplasm
   Alpha-Hydroxyalprazolam Glucuronide [extracellular space] <-> Alpha-Hydroxyalprazolam Glucuronide [periplasm]

201. Glucuronate transport in via proton symport Alpha-Hydroxyalprazolam Glucuronide, periplasmatic
   Alpha-Hydroxyalprazolam Glucuronide [periplasm] + proton [periplasm] -> Alpha-Hydroxyalprazolam Glucuronide [cytosol] + proton [cytosol]

202. beta-glucuronidase reaction product export Alpha-Hydroxyalprazolam, periplasmatic
   Alpha-Hydroxyalprazolam [cytosol] -> Alpha-Hydroxyalprazolam [periplasm]

203. Alpha-Hydroxyalprazolam diffusion extracellular to periplasm
   Alpha-Hydroxyalprazolam [extracellular space] <-> Alpha-Hydroxyalprazolam [periplasm]

204. Desmethylalfentanil Glucuronide (AM14 Glucuronide) diffusion extracellular to periplasm
   Desmethylalfentanil Glucuronide (AM14 Glucuronide) [extracellular space] <-> Desmethylalfentanil Glucuronide (AM14 Glucuronide) [periplasm]

205. Glucuronate transport in via proton symport Desmethylalfentanil Glucuronide (AM14 Glucuronide), periplasmatic
   Desmethylalfentanil Glucuronide (AM14 Glucuronide) [periplasm] + proton [periplasm] -> Desmethylalfentanil Glucuronide (AM14 Glucuronide) [cytosol] + proton [cytosol]

206. beta-glucuronidase reaction product export Desmethylalfentanil (AM14), periplasmatic
   Desmethylalfentanil (AM14) [cytosol] -> Desmethylalfentanil (AM14) [periplasm]

207. Desmethylalfentanil (AM14) diffusion extracellular to periplasm
   Desmethylalfentanil (AM14) [extracellular space] <-> Desmethylalfentanil (AM14) [periplasm]

208. beta-glucuronidase reaction product export AM1c (cyclosporine), periplasmatic
   AM1c (cyclosporine) [cytosol] -> AM1c (cyclosporine) [periplasm]

209. AM1c (cyclosporine) diffusion extracellular to periplasm
   AM1c (cyclosporine) [extracellular space] <-> AM1c (cyclosporine) [periplasm]

210. AM1c-glucuronide (cyclosporine) diffusion extracellular to periplasm
   AM1c-glucuronide (cyclosporine) [extracellular space] <-> AM1c-glucuronide (cyclosporine) [periplasm]

211. Glucuronate transport in via proton symport AM1c-glucuronide (cyclosporine), periplasmatic
   AM1c-glucuronide (cyclosporine) [periplasm] + proton [periplasm] -> AM1c-glucuronide (cyclosporine) [cytosol] + proton [cytosol]

212. N-(4-Hydroxyphenyl)Propanamide Glucuronide (AM5 Glucuronide) diffusion extracellular to periplasm
   N-(4-Hydroxyphenyl)Propanamide Glucuronide (AM5 Glucuronide) [extracellular space] <-> N-(4-Hydroxyphenyl)Propanamide Glucuronide (AM5 Glucuronide) [periplasm]

Subsystem: Transport, periplasmatic